# Lysosomal acid lipase/cholesteryl ester hydrolase (gene LIPA, UniProt P38571, HMDBP00227, locus 10q23.2-q23.3); also called Acid cholesteryl ester hydrolase, Cholesteryl esterase, LAL, Lipase A, Sterol esterase (part 8 of 26)

Organism: Homo sapiens

## Associated metabolites
TG(22:0/18:1(9Z)/20:2n6); TG(22:0/18:1(9Z)/20:3n6); TG(22:0/18:1(9Z)/20:4(5Z,8Z,11Z,14Z)); TG(22:0/18:1(9Z)/22:2(13Z,16Z)); TG(22:0/18:1(9Z)/22:4(7Z,10Z,13Z,16Z)); TG(22:0/18:1(9Z)/22:5(4Z,7Z,10Z,13Z,16Z)); TG(22:0/18:1(9Z)/18:3(9Z,12Z,15Z)); TG(22:0/18:1(9Z)/18:4(6Z,9Z,12Z,15Z)); TG(22:0/18:1(9Z)/20:4(8Z,11Z,14Z,17Z)); TG(22:0/18:1(9Z)/20:5(5Z,8Z,11Z,14Z,17Z)); TG(22:0/18:1(9Z)/22:5(7Z,10Z,13Z,16Z,19Z)); TG(22:0/18:1(9Z)/22:6(4Z,7Z,10Z,13Z,16Z,19Z)); TG(22:0/18:1(9Z)/O-18:0); TG(22:0/20:1(11Z)/22:0); TG(22:0/20:1(11Z)/24:0); TG(22:0/20:1(11Z)/14:1(9Z)); TG(22:0/20:1(11Z)/16:1(9Z)); TG(22:0/20:1(11Z)/18:1(11Z)); TG(22:0/20:1(11Z)/18:1(9Z)); TG(22:0/20:1(11Z)/20:1(11Z)); TG(22:0/20:1(11Z)/20:3(5Z,8Z,11Z)); TG(22:0/20:1(11Z)/22:1(13Z)); TG(22:0/20:1(11Z)/24:1(15Z)); TG(22:0/20:1(11Z)/18:2(9Z,12Z)); TG(22:0/20:1(11Z)/18:3(6Z,9Z,12Z)); TG(22:0/20:1(11Z)/20:2n6); TG(22:0/20:1(11Z)/20:3n6); TG(22:0/20:1(11Z)/20:4(5Z,8Z,11Z,14Z)); TG(22:0/20:1(11Z)/22:2(13Z,16Z)); TG(22:0/20:1(11Z)/22:4(7Z,10Z,13Z,16Z)); TG(22:0/20:1(11Z)/22:5(4Z,7Z,10Z,13Z,16Z)); TG(22:0/20:1(11Z)/18:3(9Z,12Z,15Z)); TG(22:0/20:1(11Z)/18:4(6Z,9Z,12Z,15Z)); TG(22:0/20:1(11Z)/20:4(8Z,11Z,14Z,17Z)); TG(22:0/20:1(11Z)/20:5(5Z,8Z,11Z,14Z,17Z)); TG(22:0/20:1(11Z)/22:5(7Z,10Z,13Z,16Z,19Z)); TG(22:0/20:1(11Z)/22:6(4Z,7Z,10Z,13Z,16Z,19Z)); TG(22:0/20:1(11Z)/O-18:0); TG(22:0/20:3(5Z,8Z,11Z)/22:0); TG(22:0/20:3(5Z,8Z,11Z)/24:0); TG(22:0/20:3(5Z,8Z,11Z)/14:1(9Z)); TG(22:0/20:3(5Z,8Z,11Z)/16:1(9Z)); TG(22:0/20:3(5Z,8Z,11Z)/18:1(11Z)); TG(22:0/20:3(5Z,8Z,11Z)/18:1(9Z)); TG(22:0/20:3(5Z,8Z,11Z)/20:1(11Z)); TG(22:0/20:3(5Z,8Z,11Z)/20:3(5Z,8Z,11Z)); TG(22:0/20:3(5Z,8Z,11Z)/22:1(13Z)); TG(22:0/20:3(5Z,8Z,11Z)/24:1(15Z)); TG(22:0/20:3(5Z,8Z,11Z)/18:2(9Z,12Z)); TG(22:0/20:3(5Z,8Z,11Z)/18:3(6Z,9Z,12Z)); TG(22:0/20:3(5Z,8Z,11Z)/20:2n6); TG(22:0/20:3(5Z,8Z,11Z)/20:3n6); TG(22:0/20:3(5Z,8Z,11Z)/20:4(5Z,8Z,11Z,14Z)); TG(22:0/20:3(5Z,8Z,11Z)/22:2(13Z,16Z)); TG(22:0/20:3(5Z,8Z,11Z)/22:4(7Z,10Z,13Z,16Z)); TG(22:0/20:3(5Z,8Z,11Z)/22:5(4Z,7Z,10Z,13Z,16Z)); TG(22:0/20:3(5Z,8Z,11Z)/18:3(9Z,12Z,15Z)); TG(22:0/20:3(5Z,8Z,11Z)/18:4(6Z,9Z,12Z,15Z)); TG(22:0/20:3(5Z,8Z,11Z)/20:4(8Z,11Z,14Z,17Z)); TG(22:0/20:3(5Z,8Z,11Z)/20:5(5Z,8Z,11Z,14Z,17Z)); TG(22:0/20:3(5Z,8Z,11Z)/22:5(7Z,10Z,13Z,16Z,19Z)); TG(22:0/20:3(5Z,8Z,11Z)/22:6(4Z,7Z,10Z,13Z,16Z,19Z)); TG(22:0/20:3(5Z,8Z,11Z)/O-18:0); TG(22:0/22:1(13Z)/22:0); TG(22:0/22:1(13Z)/24:0); TG(22:0/22:1(13Z)/14:1(9Z)); TG(22:0/22:1(13Z)/16:1(9Z)); TG(22:0/22:1(13Z)/18:1(11Z)); TG(22:0/22:1(13Z)/18:1(9Z)); TG(22:0/22:1(13Z)/20:1(11Z)); TG(22:0/22:1(13Z)/20:3(5Z,8Z,11Z)); TG(22:0/22:1(13Z)/22:1(13Z)); TG(22:0/22:1(13Z)/24:1(15Z)); TG(22:0/22:1(13Z)/18:2(9Z,12Z)); TG(22:0/22:1(13Z)/18:3(6Z,9Z,12Z)); TG(22:0/22:1(13Z)/20:2n6); TG(22:0/22:1(13Z)/20:3n6); TG(22:0/22:1(13Z)/20:4(5Z,8Z,11Z,14Z)); TG(22:0/22:1(13Z)/22:2(13Z,16Z)); TG(22:0/22:1(13Z)/22:4(7Z,10Z,13Z,16Z)); TG(22:0/22:1(13Z)/22:5(4Z,7Z,10Z,13Z,16Z)); TG(22:0/22:1(13Z)/18:3(9Z,12Z,15Z)); TG(22:0/22:1(13Z)/18:4(6Z,9Z,12Z,15Z)); TG(22:0/22:1(13Z)/20:4(8Z,11Z,14Z,17Z)); TG(22:0/22:1(13Z)/20:5(5Z,8Z,11Z,14Z,17Z)); TG(22:0/22:1(13Z)/22:5(7Z,10Z,13Z,16Z,19Z)); TG(22:0/22:1(13Z)/22:6(4Z,7Z,10Z,13Z,16Z,19Z)); TG(22:0/22:1(13Z)/O-18:0); TG(22:0/24:1(15Z)/22:0); TG(22:0/24:1(15Z)/24:0); TG(22:0/24:1(15Z)/14:1(9Z)); TG(22:0/24:1(15Z)/16:1(9Z)); TG(22:0/24:1(15Z)/18:1(11Z)); TG(22:0/24:1(15Z)/18:1(9Z)); TG(22:0/24:1(15Z)/20:1(11Z)); TG(22:0/24:1(15Z)/20:3(5Z,8Z,11Z)); TG(22:0/24:1(15Z)/22:1(13Z)); TG(22:0/24:1(15Z)/24:1(15Z)); TG(22:0/24:1(15Z)/18:2(9Z,12Z)); TG(22:0/24:1(15Z)/18:3(6Z,9Z,12Z)); TG(22:0/24:1(15Z)/20:2n6); TG(22:0/24:1(15Z)/20:3n6); TG(22:0/24:1(15Z)/20:4(5Z,8Z,11Z,14Z)); TG(22:0/24:1(15Z)/22:2(13Z,16Z)); TG(22:0/24:1(15Z)/22:4(7Z,10Z,13Z,16Z)); TG(22:0/24:1(15Z)/22:5(4Z,7Z,10Z,13Z,16Z)); TG(22:0/24:1(15Z)/18:3(9Z,12Z,15Z)); TG(22:0/24:1(15Z)/18:4(6Z,9Z,12Z,15Z)); TG(22:0/24:1(15Z)/20:4(8Z,11Z,14Z,17Z)); TG(22:0/24:1(15Z)/20:5(5Z,8Z,11Z,14Z,17Z)); TG(22:0/24:1(15Z)/22:5(7Z,10Z,13Z,16Z,19Z)); TG(22:0/24:1(15Z)/22:6(4Z,7Z,10Z,13Z,16Z,19Z)); TG(22:0/24:1(15Z)/O-18:0); TG(22:0/18:2(9Z,12Z)/22:0); TG(22:0/18:2(9Z,12Z)/24:0); TG(22:0/18:2(9Z,12Z)/14:1(9Z)); TG(22:0/18:2(9Z,12Z)/16:1(9Z)); TG(22:0/18:2(9Z,12Z)/18:1(11Z)); TG(22:0/18:2(9Z,12Z)/18:1(9Z)); TG(22:0/18:2(9Z,12Z)/20:1(11Z)); TG(22:0/18:2(9Z,12Z)/20:3(5Z,8Z,11Z)); TG(22:0/18:2(9Z,12Z)/22:1(13Z)); TG(22:0/18:2(9Z,12Z)/24:1(15Z)); TG(22:0/18:2(9Z,12Z)/18:2(9Z,12Z)); TG(22:0/18:2(9Z,12Z)/18:3(6Z,9Z,12Z)); TG(22:0/18:2(9Z,12Z)/20:2n6); TG(22:0/18:2(9Z,12Z)/20:3n6); TG(22:0/18:2(9Z,12Z)/20:4(5Z,8Z,11Z,14Z)); TG(22:0/18:2(9Z,12Z)/22:2(13Z,16Z)); TG(22:0/18:2(9Z,12Z)/22:4(7Z,10Z,13Z,16Z)); TG(22:0/18:2(9Z,12Z)/22:5(4Z,7Z,10Z,13Z,16Z)); TG(22:0/18:2(9Z,12Z)/18:3(9Z,12Z,15Z)); TG(22:0/18:2(9Z,12Z)/18:4(6Z,9Z,12Z,15Z)); TG(22:0/18:2(9Z,12Z)/20:4(8Z,11Z,14Z,17Z)); TG(22:0/18:2(9Z,12Z)/20:5(5Z,8Z,11Z,14Z,17Z)); TG(22:0/18:2(9Z,12Z)/22:5(7Z,10Z,13Z,16Z,19Z)); TG(22:0/18:2(9Z,12Z)/22:6(4Z,7Z,10Z,13Z,16Z,19Z)); TG(22:0/18:2(9Z,12Z)/O-18:0); TG(22:0/18:3(6Z,9Z,12Z)/22:0); TG(22:0/18:3(6Z,9Z,12Z)/24:0); TG(22:0/18:3(6Z,9Z,12Z)/14:1(9Z)); TG(22:0/18:3(6Z,9Z,12Z)/16:1(9Z)); TG(22:0/18:3(6Z,9Z,12Z)/18:1(11Z)); TG(22:0/18:3(6Z,9Z,12Z)/18:1(9Z)); TG(22:0/18:3(6Z,9Z,12Z)/20:1(11Z)); TG(22:0/18:3(6Z,9Z,12Z)/20:3(5Z,8Z,11Z)); TG(22:0/18:3(6Z,9Z,12Z)/22:1(13Z)); TG(22:0/18:3(6Z,9Z,12Z)/24:1(15Z)); TG(22:0/18:3(6Z,9Z,12Z)/18:2(9Z,12Z)); TG(22:0/18:3(6Z,9Z,12Z)/18:3(6Z,9Z,12Z)); TG(22:0/18:3(6Z,9Z,12Z)/20:2n6); TG(22:0/18:3(6Z,9Z,12Z)/20:3n6); TG(22:0/18:3(6Z,9Z,12Z)/20:4(5Z,8Z,11Z,14Z)); TG(22:0/18:3(6Z,9Z,12Z)/22:2(13Z,16Z)); TG(22:0/18:3(6Z,9Z,12Z)/22:4(7Z,10Z,13Z,16Z)); TG(22:0/18:3(6Z,9Z,12Z)/22:5(4Z,7Z,10Z,13Z,16Z)); TG(22:0/18:3(6Z,9Z,12Z)/18:3(9Z,12Z,15Z)); TG(22:0/18:3(6Z,9Z,12Z)/18:4(6Z,9Z,12Z,15Z)); TG(22:0/18:3(6Z,9Z,12Z)/20:4(8Z,11Z,14Z,17Z)); TG(22:0/18:3(6Z,9Z,12Z)/20:5(5Z,8Z,11Z,14Z,17Z)); TG(22:0/18:3(6Z,9Z,12Z)/22:5(7Z,10Z,13Z,16Z,19Z)); TG(22:0/18:3(6Z,9Z,12Z)/22:6(4Z,7Z,10Z,13Z,16Z,19Z)); TG(22:0/18:3(6Z,9Z,12Z)/O-18:0); TG(22:0/20:2n6/22:0); TG(22:0/20:2n6/24:0); TG(22:0/20:2n6/14:1(9Z)); TG(22:0/20:2n6/16:1(9Z)); TG(22:0/20:2n6/18:1(11Z)); TG(22:0/20:2n6/18:1(9Z)); TG(22:0/20:2n6/20:1(11Z)); TG(22:0/20:2n6/20:3(5Z,8Z,11Z)); TG(22:0/20:2n6/22:1(13Z)); TG(22:0/20:2n6/24:1(15Z)); TG(22:0/20:2n6/18:2(9Z,12Z)); TG(22:0/20:2n6/18:3(6Z,9Z,12Z)); TG(22:0/20:2n6/20:2n6); TG(22:0/20:2n6/20:3n6); TG(22:0/20:2n6/20:4(5Z,8Z,11Z,14Z)); TG(22:0/20:2n6/22:2(13Z,16Z)); TG(22:0/20:2n6/22:4(7Z,10Z,13Z,16Z)); TG(22:0/20:2n6/22:5(4Z,7Z,10Z,13Z,16Z)); TG(22:0/20:2n6/18:3(9Z,12Z,15Z)); TG(22:0/20:2n6/18:4(6Z,9Z,12Z,15Z)); TG(22:0/20:2n6/20:4(8Z,11Z,14Z,17Z)); TG(22:0/20:2n6/20:5(5Z,8Z,11Z,14Z,17Z)); TG(22:0/20:2n6/22:5(7Z,10Z,13Z,16Z,19Z)); TG(22:0/20:2n6/22:6(4Z,7Z,10Z,13Z,16Z,19Z)); TG(22:0/20:2n6/O-18:0); TG(22:0/20:3n6/22:0); TG(22:0/20:3n6/24:0); TG(22:0/20:3n6/14:1(9Z)); TG(22:0/20:3n6/16:1(9Z)); TG(22:0/20:3n6/18:1(11Z)); TG(22:0/20:3n6/18:1(9Z)); TG(22:0/20:3n6/20:1(11Z)); TG(22:0/20:3n6/20:3(5Z,8Z,11Z)); TG(22:0/20:3n6/22:1(13Z)); TG(22:0/20:3n6/24:1(15Z)); TG(22:0/20:3n6/18:2(9Z,12Z)); TG(22:0/20:3n6/18:3(6Z,9Z,12Z)); TG(22:0/20:3n6/20:2n6); TG(22:0/20:3n6/20:3n6); TG(22:0/20:3n6/20:4(5Z,8Z,11Z,14Z)); TG(22:0/20:3n6/22:2(13Z,16Z)); TG(22:0/20:3n6/22:4(7Z,10Z,13Z,16Z)); TG(22:0/20:3n6/22:5(4Z,7Z,10Z,13Z,16Z)); TG(22:0/20:3n6/18:3(9Z,12Z,15Z)); TG(22:0/20:3n6/18:4(6Z,9Z,12Z,15Z)); TG(22:0/20:3n6/20:4(8Z,11Z,14Z,17Z)); TG(22:0/20:3n6/20:5(5Z,8Z,11Z,14Z,17Z)); TG(22:0/20:3n6/22:5(7Z,10Z,13Z,16Z,19Z)); TG(22:0/20:3n6/22:6(4Z,7Z,10Z,13Z,16Z,19Z)); TG(22:0/20:3n6/O-18:0); TG(22:0/20:4(5Z,8Z,11Z,14Z)/22:0); TG(22:0/20:4(5Z,8Z,11Z,14Z)/24:0); TG(22:0/20:4(5Z,8Z,11Z,14Z)/14:1(9Z)); TG(22:0/20:4(5Z,8Z,11Z,14Z)/16:1(9Z)); TG(22:0/20:4(5Z,8Z,11Z,14Z)/18:1(11Z)); TG(22:0/20:4(5Z,8Z,11Z,14Z)/18:1(9Z)); TG(22:0/20:4(5Z,8Z,11Z,14Z)/20:1(11Z)); TG(22:0/20:4(5Z,8Z,11Z,14Z)/20:3(5Z,8Z,11Z)); TG(22:0/20:4(5Z,8Z,11Z,14Z)/22:1(13Z)); TG(22:0/20:4(5Z,8Z,11Z,14Z)/24:1(15Z)); TG(22:0/20:4(5Z,8Z,11Z,14Z)/18:2(9Z,12Z)); TG(22:0/20:4(5Z,8Z,11Z,14Z)/18:3(6Z,9Z,12Z)); TG(22:0/20:4(5Z,8Z,11Z,14Z)/20:2n6); TG(22:0/20:4(5Z,8Z,11Z,14Z)/20:3n6); TG(22:0/20:4(5Z,8Z,11Z,14Z)/20:4(5Z,8Z,11Z,14Z)); TG(22:0/20:4(5Z,8Z,11Z,14Z)/22:2(13Z,16Z)); TG(22:0/20:4(5Z,8Z,11Z,14Z)/22:4(7Z,10Z,13Z,16Z)); TG(22:0/20:4(5Z,8Z,11Z,14Z)/22:5(4Z,7Z,10Z,13Z,16Z)); TG(22:0/20:4(5Z,8Z,11Z,14Z)/18:3(9Z,12Z,15Z)); TG(22:0/20:4(5Z,8Z,11Z,14Z)/18:4(6Z,9Z,12Z,15Z)); TG(22:0/20:4(5Z,8Z,11Z,14Z)/20:4(8Z,11Z,14Z,17Z)); TG(22:0/20:4(5Z,8Z,11Z,14Z)/20:5(5Z,8Z,11Z,14Z,17Z)); TG(22:0/20:4(5Z,8Z,11Z,14Z)/22:5(7Z,10Z,13Z,16Z,19Z)); TG(22:0/20:4(5Z,8Z,11Z,14Z)/22:6(4Z,7Z,10Z,13Z,16Z,19Z)); TG(22:0/20:4(5Z,8Z,11Z,14Z)/O-18:0); TG(22:0/22:2(13Z,16Z)/22:0); TG(22:0/22:2(13Z,16Z)/24:0); TG(22:0/22:2(13Z,16Z)/14:1(9Z)); TG(22:0/22:2(13Z,16Z)/16:1(9Z)); TG(22:0/22:2(13Z,16Z)/18:1(11Z)); TG(22:0/22:2(13Z,16Z)/18:1(9Z)); TG(22:0/22:2(13Z,16Z)/20:1(11Z)); TG(22:0/22:2(13Z,16Z)/20:3(5Z,8Z,11Z)); TG(22:0/22:2(13Z,16Z)/22:1(13Z)); TG(22:0/22:2(13Z,16Z)/24:1(15Z)); TG(22:0/22:2(13Z,16Z)/18:2(9Z,12Z)); TG(22:0/22:2(13Z,16Z)/18:3(6Z,9Z,12Z)); TG(22:0/22:2(13Z,16Z)/20:2n6); TG(22:0/22:2(13Z,16Z)/20:3n6); TG(22:0/22:2(13Z,16Z)/20:4(5Z,8Z,11Z,14Z)); TG(22:0/22:2(13Z,16Z)/22:2(13Z,16Z)); TG(22:0/22:2(13Z,16Z)/22:4(7Z,10Z,13Z,16Z)); TG(22:0/22:2(13Z,16Z)/22:5(4Z,7Z,10Z,13Z,16Z)); TG(22:0/22:2(13Z,16Z)/18:3(9Z,12Z,15Z)); TG(22:0/22:2(13Z,16Z)/18:4(6Z,9Z,12Z,15Z)); TG(22:0/22:2(13Z,16Z)/20:4(8Z,11Z,14Z,17Z)); TG(22:0/22:2(13Z,16Z)/20:5(5Z,8Z,11Z,14Z,17Z)); TG(22:0/22:2(13Z,16Z)/22:5(7Z,10Z,13Z,16Z,19Z)); TG(22:0/22:2(13Z,16Z)/22:6(4Z,7Z,10Z,13Z,16Z,19Z)); TG(22:0/22:2(13Z,16Z)/O-18:0); TG(22:0/22:4(7Z,10Z,13Z,16Z)/22:0); TG(22:0/22:4(7Z,10Z,13Z,16Z)/24:0); TG(22:0/22:4(7Z,10Z,13Z,16Z)/14:1(9Z)); TG(22:0/22:4(7Z,10Z,13Z,16Z)/16:1(9Z)); TG(22:0/22:4(7Z,10Z,13Z,16Z)/18:1(11Z)); TG(22:0/22:4(7Z,10Z,13Z,16Z)/18:1(9Z)); TG(22:0/22:4(7Z,10Z,13Z,16Z)/20:1(11Z)); TG(22:0/22:4(7Z,10Z,13Z,16Z)/20:3(5Z,8Z,11Z)); TG(22:0/22:4(7Z,10Z,13Z,16Z)/22:1(13Z)); TG(22:0/22:4(7Z,10Z,13Z,16Z)/24:1(15Z)); TG(22:0/22:4(7Z,10Z,13Z,16Z)/18:2(9Z,12Z)); TG(22:0/22:4(7Z,10Z,13Z,16Z)/18:3(6Z,9Z,12Z)); TG(22:0/22:4(7Z,10Z,13Z,16Z)/20:2n6); TG(22:0/22:4(7Z,10Z,13Z,16Z)/20:3n6); TG(22:0/22:4(7Z,10Z,13Z,16Z)/20:4(5Z,8Z,11Z,14Z)); TG(22:0/22:4(7Z,10Z,13Z,16Z)/22:2(13Z,16Z)); TG(22:0/22:4(7Z,10Z,13Z,16Z)/22:4(7Z,10Z,13Z,16Z)); TG(22:0/22:4(7Z,10Z,13Z,16Z)/22:5(4Z,7Z,10Z,13Z,16Z)); TG(22:0/22:4(7Z,10Z,13Z,16Z)/18:3(9Z,12Z,15Z)); TG(22:0/22:4(7Z,10Z,13Z,16Z)/18:4(6Z,9Z,12Z,15Z)); TG(22:0/22:4(7Z,10Z,13Z,16Z)/20:4(8Z,11Z,14Z,17Z)); TG(22:0/22:4(7Z,10Z,13Z,16Z)/20:5(5Z,8Z,11Z,14Z,17Z)); TG(22:0/22:4(7Z,10Z,13Z,16Z)/22:5(7Z,10Z,13Z,16Z,19Z)); TG(22:0/22:4(7Z,10Z,13Z,16Z)/22:6(4Z,7Z,10Z,13Z,16Z,19Z)); TG(22:0/22:4(7Z,10Z,13Z,16Z)/O-18:0); TG(22:0/22:5(4Z,7Z,10Z,13Z,16Z)/22:0); TG(22:0/22:5(4Z,7Z,10Z,13Z,16Z)/24:0); TG(22:0/22:5(4Z,7Z,10Z,13Z,16Z)/14:1(9Z)); TG(22:0/22:5(4Z,7Z,10Z,13Z,16Z)/16:1(9Z)); TG(22:0/22:5(4Z,7Z,10Z,13Z,16Z)/18:1(11Z)); TG(22:0/22:5(4Z,7Z,10Z,13Z,16Z)/18:1(9Z)); TG(22:0/22:5(4Z,7Z,10Z,13Z,16Z)/20:1(11Z)); TG(22:0/22:5(4Z,7Z,10Z,13Z,16Z)/20:3(5Z,8Z,11Z)); TG(22:0/22:5(4Z,7Z,10Z,13Z,16Z)/22:1(13Z)); TG(22:0/22:5(4Z,7Z,10Z,13Z,16Z)/24:1(15Z)); TG(22:0/22:5(4Z,7Z,10Z,13Z,16Z)/18:2(9Z,12Z)); TG(22:0/22:5(4Z,7Z,10Z,13Z,16Z)/18:3(6Z,9Z,12Z)); TG(22:0/22:5(4Z,7Z,10Z,13Z,16Z)/20:2n6); TG(22:0/22:5(4Z,7Z,10Z,13Z,16Z)/20:3n6); TG(22:0/22:5(4Z,7Z,10Z,13Z,16Z)/20:4(5Z,8Z,11Z,14Z)); TG(22:0/22:5(4Z,7Z,10Z,13Z,16Z)/22:2(13Z,16Z)); TG(22:0/22:5(4Z,7Z,10Z,13Z,16Z)/22:4(7Z,10Z,13Z,16Z)); TG(22:0/22:5(4Z,7Z,10Z,13Z,16Z)/22:5(4Z,7Z,10Z,13Z,16Z)); TG(22:0/22:5(4Z,7Z,10Z,13Z,16Z)/18:3(9Z,12Z,15Z)); TG(22:0/22:5(4Z,7Z,10Z,13Z,16Z)/18:4(6Z,9Z,12Z,15Z)); TG(22:0/22:5(4Z,7Z,10Z,13Z,16Z)/20:4(8Z,11Z,14Z,17Z)); TG(22:0/22:5(4Z,7Z,10Z,13Z,16Z)/20:5(5Z,8Z,11Z,14Z,17Z)); TG(22:0/22:5(4Z,7Z,10Z,13Z,16Z)/22:5(7Z,10Z,13Z,16Z,19Z)); TG(22:0/22:5(4Z,7Z,10Z,13Z,16Z)/22:6(4Z,7Z,10Z,13Z,16Z,19Z)); TG(22:0/22:5(4Z,7Z,10Z,13Z,16Z)/O-18:0); TG(22:0/18:3(9Z,12Z,15Z)/22:0); TG(22:0/18:3(9Z,12Z,15Z)/24:0); TG(22:0/18:3(9Z,12Z,15Z)/14:1(9Z)); TG(22:0/18:3(9Z,12Z,15Z)/16:1(9Z)); TG(22:0/18:3(9Z,12Z,15Z)/18:1(11Z)); TG(22:0/18:3(9Z,12Z,15Z)/18:1(9Z)); TG(22:0/18:3(9Z,12Z,15Z)/20:1(11Z)); TG(22:0/18:3(9Z,12Z,15Z)/20:3(5Z,8Z,11Z)); TG(22:0/18:3(9Z,12Z,15Z)/22:1(13Z)); TG(22:0/18:3(9Z,12Z,15Z)/24:1(15Z)); TG(22:0/18:3(9Z,12Z,15Z)/18:2(9Z,12Z)); TG(22:0/18:3(9Z,12Z,15Z)/18:3(6Z,9Z,12Z)); TG(22:0/18:3(9Z,12Z,15Z)/20:2n6); TG(22:0/18:3(9Z,12Z,15Z)/20:3n6); TG(22:0/18:3(9Z,12Z,15Z)/20:4(5Z,8Z,11Z,14Z)); TG(22:0/18:3(9Z,12Z,15Z)/22:2(13Z,16Z)); TG(22:0/18:3(9Z,12Z,15Z)/22:4(7Z,10Z,13Z,16Z)); TG(22:0/18:3(9Z,12Z,15Z)/22:5(4Z,7Z,10Z,13Z,16Z)); TG(22:0/18:3(9Z,12Z,15Z)/18:3(9Z,12Z,15Z)); TG(22:0/18:3(9Z,12Z,15Z)/18:4(6Z,9Z,12Z,15Z)); TG(22:0/18:3(9Z,12Z,15Z)/20:4(8Z,11Z,14Z,17Z)); TG(22:0/18:3(9Z,12Z,15Z)/20:5(5Z,8Z,11Z,14Z,17Z)); TG(22:0/18:3(9Z,12Z,15Z)/22:5(7Z,10Z,13Z,16Z,19Z)); TG(22:0/18:3(9Z,12Z,15Z)/22:6(4Z,7Z,10Z,13Z,16Z,19Z)); TG(22:0/18:3(9Z,12Z,15Z)/O-18:0); TG(22:0/18:4(6Z,9Z,12Z,15Z)/22:0); TG(22:0/18:4(6Z,9Z,12Z,15Z)/24:0); TG(22:0/18:4(6Z,9Z,12Z,15Z)/14:1(9Z)); TG(22:0/18:4(6Z,9Z,12Z,15Z)/16:1(9Z)); TG(22:0/18:4(6Z,9Z,12Z,15Z)/18:1(11Z)); TG(22:0/18:4(6Z,9Z,12Z,15Z)/18:1(9Z)); TG(22:0/18:4(6Z,9Z,12Z,15Z)/20:1(11Z)); TG(22:0/18:4(6Z,9Z,12Z,15Z)/20:3(5Z,8Z,11Z)); TG(22:0/18:4(6Z,9Z,12Z,15Z)/22:1(13Z)); TG(22:0/18:4(6Z,9Z,12Z,15Z)/24:1(15Z)); TG(22:0/18:4(6Z,9Z,12Z,15Z)/18:2(9Z,12Z)); TG(22:0/18:4(6Z,9Z,12Z,15Z)/18:3(6Z,9Z,12Z)); TG(22:0/18:4(6Z,9Z,12Z,15Z)/20:2n6); TG(22:0/18:4(6Z,9Z,12Z,15Z)/20:3n6); TG(22:0/18:4(6Z,9Z,12Z,15Z)/20:4(5Z,8Z,11Z,14Z)); TG(22:0/18:4(6Z,9Z,12Z,15Z)/22:2(13Z,16Z)); TG(22:0/18:4(6Z,9Z,12Z,15Z)/22:4(7Z,10Z,13Z,16Z)); TG(22:0/18:4(6Z,9Z,12Z,15Z)/22:5(4Z,7Z,10Z,13Z,16Z)); TG(22:0/18:4(6Z,9Z,12Z,15Z)/18:3(9Z,12Z,15Z)); TG(22:0/18:4(6Z,9Z,12Z,15Z)/18:4(6Z,9Z,12Z,15Z)); TG(22:0/18:4(6Z,9Z,12Z,15Z)/20:4(8Z,11Z,14Z,17Z)); TG(22:0/18:4(6Z,9Z,12Z,15Z)/20:5(5Z,8Z,11Z,14Z,17Z)); TG(22:0/18:4(6Z,9Z,12Z,15Z)/22:5(7Z,10Z,13Z,16Z,19Z)); TG(22:0/18:4(6Z,9Z,12Z,15Z)/22:6(4Z,7Z,10Z,13Z,16Z,19Z)); TG(22:0/18:4(6Z,9Z,12Z,15Z)/O-18:0); TG(22:0/20:4(8Z,11Z,14Z,17Z)/22:0); TG(22:0/20:4(8Z,11Z,14Z,17Z)/24:0); TG(22:0/20:4(8Z,11Z,14Z,17Z)/14:1(9Z)); TG(22:0/20:4(8Z,11Z,14Z,17Z)/16:1(9Z)); TG(22:0/20:4(8Z,11Z,14Z,17Z)/18:1(11Z)); TG(22:0/20:4(8Z,11Z,14Z,17Z)/18:1(9Z)); TG(22:0/20:4(8Z,11Z,14Z,17Z)/20:1(11Z)); TG(22:0/20:4(8Z,11Z,14Z,17Z)/20:3(5Z,8Z,11Z)); TG(22:0/20:4(8Z,11Z,14Z,17Z)/22:1(13Z)); TG(22:0/20:4(8Z,11Z,14Z,17Z)/24:1(15Z)); TG(22:0/20:4(8Z,11Z,14Z,17Z)/18:2(9Z,12Z)); TG(22:0/20:4(8Z,11Z,14Z,17Z)/18:3(6Z,9Z,12Z)); TG(22:0/20:4(8Z,11Z,14Z,17Z)/20:2n6); TG(22:0/20:4(8Z,11Z,14Z,17Z)/20:3n6); TG(22:0/20:4(8Z,11Z,14Z,17Z)/20:4(5Z,8Z,11Z,14Z)); TG(22:0/20:4(8Z,11Z,14Z,17Z)/22:2(13Z,16Z)); TG(22:0/20:4(8Z,11Z,14Z,17Z)/22:4(7Z,10Z,13Z,16Z)); TG(22:0/20:4(8Z,11Z,14Z,17Z)/22:5(4Z,7Z,10Z,13Z,16Z)); TG(22:0/20:4(8Z,11Z,14Z,17Z)/18:3(9Z,12Z,15Z)); TG(22:0/20:4(8Z,11Z,14Z,17Z)/18:4(6Z,9Z,12Z,15Z)); TG(22:0/20:4(8Z,11Z,14Z,17Z)/20:4(8Z,11Z,14Z,17Z)); TG(22:0/20:4(8Z,11Z,14Z,17Z)/20:5(5Z,8Z,11Z,14Z,17Z)); TG(22:0/20:4(8Z,11Z,14Z,17Z)/22:5(7Z,10Z,13Z,16Z,19Z)); TG(22:0/20:4(8Z,11Z,14Z,17Z)/22:6(4Z,7Z,10Z,13Z,16Z,19Z)); TG(22:0/20:4(8Z,11Z,14Z,17Z)/O-18:0); TG(22:0/20:5(5Z,8Z,11Z,14Z,17Z)/22:0); TG(22:0/20:5(5Z,8Z,11Z,14Z,17Z)/24:0); TG(22:0/20:5(5Z,8Z,11Z,14Z,17Z)/14:1(9Z)); TG(22:0/20:5(5Z,8Z,11Z,14Z,17Z)/16:1(9Z)); TG(22:0/20:5(5Z,8Z,11Z,14Z,17Z)/18:1(11Z)); TG(22:0/20:5(5Z,8Z,11Z,14Z,17Z)/18:1(9Z)); TG(22:0/20:5(5Z,8Z,11Z,14Z,17Z)/20:1(11Z)); TG(22:0/20:5(5Z,8Z,11Z,14Z,17Z)/20:3(5Z,8Z,11Z)); TG(22:0/20:5(5Z,8Z,11Z,14Z,17Z)/22:1(13Z)); TG(22:0/20:5(5Z,8Z,11Z,14Z,17Z)/24:1(15Z)); TG(22:0/20:5(5Z,8Z,11Z,14Z,17Z)/18:2(9Z,12Z)); TG(22:0/20:5(5Z,8Z,11Z,14Z,17Z)/18:3(6Z,9Z,12Z)); TG(22:0/20:5(5Z,8Z,11Z,14Z,17Z)/20:2n6); TG(22:0/20:5(5Z,8Z,11Z,14Z,17Z)/20:3n6); TG(22:0/20:5(5Z,8Z,11Z,14Z,17Z)/20:4(5Z,8Z,11Z,14Z)); TG(22:0/20:5(5Z,8Z,11Z,14Z,17Z)/22:2(13Z,16Z)); TG(22:0/20:5(5Z,8Z,11Z,14Z,17Z)/22:4(7Z,10Z,13Z,16Z)); TG(22:0/20:5(5Z,8Z,11Z,14Z,17Z)/22:5(4Z,7Z,10Z,13Z,16Z)); TG(22:0/20:5(5Z,8Z,11Z,14Z,17Z)/18:3(9Z,12Z,15Z)); TG(22:0/20:5(5Z,8Z,11Z,14Z,17Z)/18:4(6Z,9Z,12Z,15Z)); TG(22:0/20:5(5Z,8Z,11Z,14Z,17Z)/20:4(8Z,11Z,14Z,17Z)); TG(22:0/20:5(5Z,8Z,11Z,14Z,17Z)/20:5(5Z,8Z,11Z,14Z,17Z)); TG(22:0/20:5(5Z,8Z,11Z,14Z,17Z)/22:5(7Z,10Z,13Z,16Z,19Z)); TG(22:0/20:5(5Z,8Z,11Z,14Z,17Z)/22:6(4Z,7Z,10Z,13Z,16Z,19Z)); TG(22:0/20:5(5Z,8Z,11Z,14Z,17Z)/O-18:0); TG(22:0/22:5(7Z,10Z,13Z,16Z,19Z)/22:0); TG(22:0/22:5(7Z,10Z,13Z,16Z,19Z)/24:0); TG(22:0/22:5(7Z,10Z,13Z,16Z,19Z)/14:1(9Z)); TG(22:0/22:5(7Z,10Z,13Z,16Z,19Z)/16:1(9Z)); TG(22:0/22:5(7Z,10Z,13Z,16Z,19Z)/18:1(11Z)); TG(22:0/22:5(7Z,10Z,13Z,16Z,19Z)/18:1(9Z)); TG(22:0/22:5(7Z,10Z,13Z,16Z,19Z)/20:1(11Z)); TG(22:0/22:5(7Z,10Z,13Z,16Z,19Z)/20:3(5Z,8Z,11Z)); TG(22:0/22:5(7Z,10Z,13Z,16Z,19Z)/22:1(13Z)); TG(22:0/22:5(7Z,10Z,13Z,16Z,19Z)/24:1(15Z)); TG(22:0/22:5(7Z,10Z,13Z,16Z,19Z)/18:2(9Z,12Z)); TG(22:0/22:5(7Z,10Z,13Z,16Z,19Z)/18:3(6Z,9Z,12Z)); TG(22:0/22:5(7Z,10Z,13Z,16Z,19Z)/20:2n6); TG(22:0/22:5(7Z,10Z,13Z,16Z,19Z)/20:3n6); TG(22:0/22:5(7Z,10Z,13Z,16Z,19Z)/20:4(5Z,8Z,11Z,14Z)); TG(22:0/22:5(7Z,10Z,13Z,16Z,19Z)/22:2(13Z,16Z)); TG(22:0/22:5(7Z,10Z,13Z,16Z,19Z)/22:4(7Z,10Z,13Z,16Z)); TG(22:0/22:5(7Z,10Z,13Z,16Z,19Z)/22:5(4Z,7Z,10Z,13Z,16Z)); TG(22:0/22:5(7Z,10Z,13Z,16Z,19Z)/18:3(9Z,12Z,15Z)); TG(22:0/22:5(7Z,10Z,13Z,16Z,19Z)/18:4(6Z,9Z,12Z,15Z)); TG(22:0/22:5(7Z,10Z,13Z,16Z,19Z)/20:4(8Z,11Z,14Z,17Z)); TG(22:0/22:5(7Z,10Z,13Z,16Z,19Z)/20:5(5Z,8Z,11Z,14Z,17Z)); TG(22:0/22:5(7Z,10Z,13Z,16Z,19Z)/22:5(7Z,10Z,13Z,16Z,19Z)); TG(22:0/22:5(7Z,10Z,13Z,16Z,19Z)/22:6(4Z,7Z,10Z,13Z,16Z,19Z)); TG(22:0/22:5(7Z,10Z,13Z,16Z,19Z)/O-18:0); TG(22:0/22:6(4Z,7Z,10Z,13Z,16Z,19Z)/22:0); TG(22:0/22:6(4Z,7Z,10Z,13Z,16Z,19Z)/24:0); TG(22:0/22:6(4Z,7Z,10Z,13Z,16Z,19Z)/14:1(9Z)); TG(22:0/22:6(4Z,7Z,10Z,13Z,16Z,19Z)/16:1(9Z)); TG(22:0/22:6(4Z,7Z,10Z,13Z,16Z,19Z)/18:1(11Z)); TG(22:0/22:6(4Z,7Z,10Z,13Z,16Z,19Z)/18:1(9Z)); TG(22:0/22:6(4Z,7Z,10Z,13Z,16Z,19Z)/20:1(11Z)); TG(22:0/22:6(4Z,7Z,10Z,13Z,16Z,19Z)/20:3(5Z,8Z,11Z)); TG(22:0/22:6(4Z,7Z,10Z,13Z,16Z,19Z)/22:1(13Z)); TG(22:0/22:6(4Z,7Z,10Z,13Z,16Z,19Z)/24:1(15Z)); TG(22:0/22:6(4Z,7Z,10Z,13Z,16Z,19Z)/18:2(9Z,12Z)); TG(22:0/22:6(4Z,7Z,10Z,13Z,16Z,19Z)/18:3(6Z,9Z,12Z)); TG(22:0/22:6(4Z,7Z,10Z,13Z,16Z,19Z)/20:2n6); TG(22:0/22:6(4Z,7Z,10Z,13Z,16Z,19Z)/20:3n6); TG(22:0/22:6(4Z,7Z,10Z,13Z,16Z,19Z)/20:4(5Z,8Z,11Z,14Z)); TG(22:0/22:6(4Z,7Z,10Z,13Z,16Z,19Z)/22:2(13Z,16Z)); TG(22:0/22:6(4Z,7Z,10Z,13Z,16Z,19Z)/22:4(7Z,10Z,13Z,16Z)); TG(22:0/22:6(4Z,7Z,10Z,13Z,16Z,19Z)/22:5(4Z,7Z,10Z,13Z,16Z)); TG(22:0/22:6(4Z,7Z,10Z,13Z,16Z,19Z)/18:3(9Z,12Z,15Z)); TG(22:0/22:6(4Z,7Z,10Z,13Z,16Z,19Z)/18:4(6Z,9Z,12Z,15Z)); TG(22:0/22:6(4Z,7Z,10Z,13Z,16Z,19Z)/20:4(8Z,11Z,14Z,17Z)); TG(22:0/22:6(4Z,7Z,10Z,13Z,16Z,19Z)/20:5(5Z,8Z,11Z,14Z,17Z)); TG(22:0/22:6(4Z,7Z,10Z,13Z,16Z,19Z)/22:5(7Z,10Z,13Z,16Z,19Z)); TG(22:0/22:6(4Z,7Z,10Z,13Z,16Z,19Z)/22:6(4Z,7Z,10Z,13Z,16Z,19Z)); TG(22:0/22:6(4Z,7Z,10Z,13Z,16Z,19Z)/O-18:0); TG(22:0/O-18:0/22:0); TG(22:0/O-18:0/24:0); TG(22:0/O-18:0/14:1(9Z)); TG(22:0/O-18:0/16:1(9Z)); TG(22:0/O-18:0/18:1(11Z)); TG(22:0/O-18:0/18:1(9Z)); TG(22:0/O-18:0/20:1(11Z)); TG(22:0/O-18:0/20:3(5Z,8Z,11Z)); TG(22:0/O-18:0/22:1(13Z)); TG(22:0/O-18:0/24:1(15Z)); TG(22:0/O-18:0/18:2(9Z,12Z)); TG(22:0/O-18:0/18:3(6Z,9Z,12Z)); TG(22:0/O-18:0/20:2n6); TG(22:0/O-18:0/20:3n6); TG(22:0/O-18:0/20:4(5Z,8Z,11Z,14Z)); TG(22:0/O-18:0/22:2(13Z,16Z)); TG(22:0/O-18:0/22:4(7Z,10Z,13Z,16Z)); TG(22:0/O-18:0/22:5(4Z,7Z,10Z,13Z,16Z)); TG(22:0/O-18:0/18:3(9Z,12Z,15Z)); TG(22:0/O-18:0/18:4(6Z,9Z,12Z,15Z)); TG(22:0/O-18:0/20:4(8Z,11Z,14Z,17Z)); TG(22:0/O-18:0/20:5(5Z,8Z,11Z,14Z,17Z)); TG(22:0/O-18:0/22:5(7Z,10Z,13Z,16Z,19Z)); TG(22:0/O-18:0/22:6(4Z,7Z,10Z,13Z,16Z,19Z)); TG(24:0/14:0/24:0); TG(24:0/14:0/14:1(9Z)); TG(24:0/14:0/16:1(9Z)); TG(24:0/14:0/18:1(11Z)); TG(24:0/14:0/18:1(9Z)); TG(24:0/14:0/20:1(11Z)); TG(24:0/14:0/20:3(5Z,8Z,11Z)); TG(24:0/14:0/22:1(13Z)); TG(24:0/14:0/24:1(15Z)); TG(24:0/14:0/18:2(9Z,12Z)); TG(24:0/14:0/18:3(6Z,9Z,12Z)); TG(24:0/14:0/20:2n6); TG(24:0/14:0/20:3n6); TG(24:0/14:0/20:4(5Z,8Z,11Z,14Z)); TG(24:0/14:0/22:2(13Z,16Z)); TG(24:0/14:0/22:4(7Z,10Z,13Z,16Z)); TG(24:0/14:0/22:5(4Z,7Z,10Z,13Z,16Z)); TG(24:0/14:0/18:3(9Z,12Z,15Z)); TG(24:0/14:0/18:4(6Z,9Z,12Z,15Z)); TG(24:0/14:0/20:4(8Z,11Z,14Z,17Z)); TG(24:0/14:0/20:5(5Z,8Z,11Z,14Z,17Z)); TG(24:0/14:0/22:5(7Z,10Z,13Z,16Z,19Z)); TG(24:0/14:0/22:6(4Z,7Z,10Z,13Z,16Z,19Z)); TG(24:0/14:0/O-18:0); TG(24:0/15:0/24:0); TG(24:0/15:0/14:1(9Z)); TG(24:0/15:0/16:1(9Z)); TG(24:0/15:0/18:1(11Z)); TG(24:0/15:0/18:1(9Z)); TG(24:0/15:0/20:1(11Z)); TG(24:0/15:0/20:3(5Z,8Z,11Z)); TG(24:0/15:0/22:1(13Z)); TG(24:0/15:0/24:1(15Z)); TG(24:0/15:0/18:2(9Z,12Z)); TG(24:0/15:0/18:3(6Z,9Z,12Z)); TG(24:0/15:0/20:2n6); TG(24:0/15:0/20:3n6); TG(24:0/15:0/20:4(5Z,8Z,11Z,14Z)); TG(24:0/15:0/22:2(13Z,16Z)); TG(24:0/15:0/22:4(7Z,10Z,13Z,16Z)); TG(24:0/15:0/22:5(4Z,7Z,10Z,13Z,16Z)); TG(24:0/15:0/18:3(9Z,12Z,15Z)); TG(24:0/15:0/18:4(6Z,9Z,12Z,15Z)); TG(24:0/15:0/20:4(8Z,11Z,14Z,17Z)); TG(24:0/15:0/20:5(5Z,8Z,11Z,14Z,17Z)); TG(24:0/15:0/22:5(7Z,10Z,13Z,16Z,19Z)); TG(24:0/15:0/22:6(4Z,7Z,10Z,13Z,16Z,19Z)); TG(24:0/15:0/O-18:0); TG(24:0/16:0/24:0); TG(24:0/16:0/14:1(9Z)); TG(24:0/16:0/16:1(9Z)); TG(24:0/16:0/18:1(11Z)); TG(24:0/16:0/18:1(9Z)); TG(24:0/16:0/20:1(11Z)); TG(24:0/16:0/20:3(5Z,8Z,11Z)); TG(24:0/16:0/22:1(13Z)); TG(24:0/16:0/24:1(15Z)); TG(24:0/16:0/18:2(9Z,12Z)); TG(24:0/16:0/18:3(6Z,9Z,12Z)); TG(24:0/16:0/20:2n6); TG(24:0/16:0/20:3n6); TG(24:0/16:0/20:4(5Z,8Z,11Z,14Z)); TG(24:0/16:0/22:2(13Z,16Z)); TG(24:0/16:0/22:4(7Z,10Z,13Z,16Z)); TG(24:0/16:0/22:5(4Z,7Z,10Z,13Z,16Z)); TG(24:0/16:0/18:3(9Z,12Z,15Z)); TG(24:0/16:0/18:4(6Z,9Z,12Z,15Z)); TG(24:0/16:0/20:4(8Z,11Z,14Z,17Z)); TG(24:0/16:0/20:5(5Z,8Z,11Z,14Z,17Z)); TG(24:0/16:0/22:5(7Z,10Z,13Z,16Z,19Z)); TG(24:0/16:0/22:6(4Z,7Z,10Z,13Z,16Z,19Z)); TG(24:0/16:0/O-18:0); TG(24:0/18:0/24:0); TG(24:0/18:0/14:1(9Z)); TG(24:0/18:0/16:1(9Z)); TG(24:0/18:0/18:1(11Z)); TG(24:0/18:0/18:1(9Z)); TG(24:0/18:0/20:1(11Z)); TG(24:0/18:0/20:3(5Z,8Z,11Z)); TG(24:0/18:0/22:1(13Z)); TG(24:0/18:0/24:1(15Z)); TG(24:0/18:0/18:2(9Z,12Z)); TG(24:0/18:0/18:3(6Z,9Z,12Z)); TG(24:0/18:0/20:2n6); TG(24:0/18:0/20:3n6); TG(24:0/18:0/20:4(5Z,8Z,11Z,14Z)); TG(24:0/18:0/22:2(13Z,16Z)); TG(24:0/18:0/22:4(7Z,10Z,13Z,16Z)); TG(24:0/18:0/22:5(4Z,7Z,10Z,13Z,16Z)); TG(24:0/18:0/18:3(9Z,12Z,15Z)); TG(24:0/18:0/18:4(6Z,9Z,12Z,15Z)); TG(24:0/18:0/20:4(8Z,11Z,14Z,17Z)); TG(24:0/18:0/20:5(5Z,8Z,11Z,14Z,17Z)); TG(24:0/18:0/22:5(7Z,10Z,13Z,16Z,19Z)); TG(24:0/18:0/22:6(4Z,7Z,10Z,13Z,16Z,19Z)); TG(24:0/18:0/O-18:0); TG(24:0/20:0/24:0); TG(24:0/20:0/14:1(9Z)); TG(24:0/20:0/16:1(9Z)); TG(24:0/20:0/18:1(11Z)); TG(24:0/20:0/18:1(9Z)); TG(24:0/20:0/20:1(11Z)); TG(24:0/20:0/20:3(5Z,8Z,11Z)); TG(24:0/20:0/22:1(13Z)); TG(24:0/20:0/24:1(15Z)); TG(24:0/20:0/18:2(9Z,12Z)); TG(24:0/20:0/18:3(6Z,9Z,12Z)); TG(24:0/20:0/20:2n6); TG(24:0/20:0/20:3n6); TG(24:0/20:0/20:4(5Z,8Z,11Z,14Z)); TG(24:0/20:0/22:2(13Z,16Z)); TG(24:0/20:0/22:4(7Z,10Z,13Z,16Z)); TG(24:0/20:0/22:5(4Z,7Z,10Z,13Z,16Z))